One subsystem of AGORA2 Escherichia coli LF82, a genome-scale metabolic model of Escherichia coli LF82, version 2.01: 4 reactions and 6 genes.

1. N-Methyl-2-oxoglutaramate methylamidohydrolase
   H2O + N-Methyl-2-oxoglutaramate ⇌ 2-Oxoglutarate + methylammonium  (cytosol)
   Genes: WP_001350194.1 or LF82_RS20135

2. Octopamine hydro-lyase (deaminating)
   p-Hydroxyphenylethanolamine ⇌ (4-hydroxyphenyl)acetaldehyde + Ammonium  (cytosol)
   Genes: WP_001297916.1 or LF82_RS11835

3. NADH:trimethylamine-N-oxide oxidoreductase, irreversible
   FAD + H2O + trimethylamine → FADH2 + H+ + Trimethylamine N-oxide  (cytosol)
   Genes: LF82_RS05060 or LF82_RS09750

4. NADH:trimethylamine-N-oxide oxidorductase, irreversible
   2 H+ + NADH + Trimethylamine N-oxide → H2O + NAD+ + trimethylamine  (cytosol)
   Genes: LF82_RS09750 or LF82_RS05060

Subsystem: Primary amine metabolism